A KEGG organism pathway
Organism: Deinococcus taeanensis (Prokaryotes > Bacteria > Deinococcota > Deinococcus) (part 2 of 8)
Genes are placed on KEGG's reference pathway by orthology. The organism may not use every step.

## Reaction sequence 8
Step 4: 4-(Cytidine 5'-diphospho)-2-C-methyl-D-erythritol <=> 2-Phospho-4-(cytidine 5'-diphospho)-2-C-methyl-D-erythritol. 4-(Cytidine 5'-diphospho)-2-C-methyl-D-erythritol + ATP <=> 2-Phospho-4-(cytidine 5'-diphospho)-2-C-methyl-D-erythritol + ADP (R05634, EC 2.7.1.148). Catalysed by 4-diphosphocytidyl-2-C-methyl-D-erythritol kinase: LAJ19_12695.
Step 5: 2-Phospho-4-(cytidine 5'-diphospho)-2-C-methyl-D-erythritol <=> 2-C-Methyl-D-erythritol 2,4-cyclodiphosphate. 2-Phospho-4-(cytidine 5'-diphospho)-2-C-methyl-D-erythritol <=> 2-C-Methyl-D-erythritol 2,4-cyclodiphosphate + CMP (R05637, EC 4.6.1.12). Catalysed by 2-C-methyl-D-erythritol 2,4-cyclodiphosphate synthase: ispF (LAJ19_02000).
Step 6: 2-C-Methyl-D-erythritol 2,4-cyclodiphosphate <=> 1-Hydroxy-2-methyl-2-butenyl 4-diphosphate. 2-C-Methyl-D-erythritol 2,4-cyclodiphosphate + 2 Reduced ferredoxin <=> 1-Hydroxy-2-methyl-2-butenyl 4-diphosphate + H2O + 2 Oxidized ferredoxin (R08689, EC 1.17.7.1). Catalysed by (E)-4-hydroxy-3-methylbut-2-enyl-diphosphate synthase: ispG (LAJ19_05515). Alternatively: 1-Hydroxy-2-methyl-2-butenyl 4-diphosphate + H2O + Oxidized flavodoxin <=> 2-C-Methyl-D-erythritol 2,4-cyclodiphosphate + Reduced flavodoxin (R10859, EC 1.17.7.3). Catalysed by (E)-4-hydroxy-3-methylbut-2-enyl-diphosphate synthase: ispG.
Step 7: 1-Hydroxy-2-methyl-2-butenyl 4-diphosphate <=> Isopentenyl diphosphate. 1-Hydroxy-2-methyl-2-butenyl 4-diphosphate + 2 Reduced ferredoxin + 2 H+ <=> Isopentenyl diphosphate + 2 Oxidized ferredoxin + H2O (R05884, EC 1.17.7.4). Catalysed by 4-hydroxy-3-methylbut-2-en-1-yl diphosphate reductase: ispH (LAJ19_05755).
Step 8: Isopentenyl diphosphate <=> Dimethylallyl diphosphate (R01123, EC 5.3.3.2). Catalysed by isopentenyl-diphosphate Delta-isomerase: fni (LAJ19_09400).

## Reaction sequence 9
Step 1: ADP <=> dADP. dADP + Thioredoxin disulfide + H2O <=> Thioredoxin + ADP (R02017, EC 1.17.4.1). Catalysed by ribonucleoside-diphosphate reductase alpha chain: LAJ19_00845, nrdE (LAJ19_05425); ribonucleoside-diphosphate reductase beta chain: LAJ19_05420.
Step 2: dADP <=> dATP. ATP + dADP <=> ADP + dATP (R01137, EC 2.7.4.6). Catalysed by nucleoside-diphosphate kinase: ndk (LAJ19_02585).
Step 3: New starting compound: GDP <=> dGDP. dGDP + Thioredoxin disulfide + H2O <=> GDP + Thioredoxin (R02019, EC 1.17.4.1). Catalysed by ribonucleoside-diphosphate reductase alpha chain: LAJ19_00845, nrdE; ribonucleoside-diphosphate reductase beta chain: LAJ19_05420.
Step 4: dGDP <=> dGTP. ATP + dGDP <=> ADP + dGTP (R01857, EC 2.7.4.6). Catalysed by nucleoside-diphosphate kinase: ndk.
Step 5: New starting compound: CDP <=> dCDP. dCDP + Thioredoxin disulfide + H2O <=> Thioredoxin + CDP (R02024, EC 1.17.4.1). Catalysed by ribonucleoside-diphosphate reductase alpha chain: LAJ19_00845, nrdE; ribonucleoside-diphosphate reductase beta chain: LAJ19_05420.
Step 6: dCDP <=> dCTP. ATP + dCDP <=> ADP + dCTP (R02326, EC 2.7.4.6). Catalysed by nucleoside-diphosphate kinase: ndk.
Step 7: New starting compound: UDP <=> dUDP. dUDP + Thioredoxin disulfide + H2O <=> Thioredoxin + UDP (R02018, EC 1.17.4.1). Catalysed by ribonucleoside-diphosphate reductase alpha chain: LAJ19_00845, nrdE; ribonucleoside-diphosphate reductase beta chain: LAJ19_05420.
Step 8: dUDP <=> dUTP. ATP + dUDP <=> ADP + dUTP (R02331, EC 2.7.4.6). Catalysed by nucleoside-diphosphate kinase: ndk.

## Reaction sequence 10
Step 1: Oxaloacetate <=> Phosphoenolpyruvate. ATP + Oxaloacetate <=> ADP + Phosphoenolpyruvate + CO2 (R00341, EC 4.1.1.49). Catalysed by phosphoenolpyruvate carboxykinase (ATP): pckA (LAJ19_05445).
Step 2: Phosphoenolpyruvate <=> 2-Phospho-D-glycerate. Reaction R00658 (eno), as in step 9 of reaction sequence 5.
Step 3: 2-Phospho-D-glycerate <=> 3-Phospho-D-glycerate. Reaction R01518 (LAJ19_05325, LAJ19_06200, LAJ19_18365, LAJ19_12035), as in step 8 of reaction sequence 5.
Step 4: 3-Phospho-D-glycerate <=> 3-Phospho-D-glyceroyl phosphate. Reaction R01512 (LAJ19_06090), as in step 7 of reaction sequence 5.
Step 5: 3-Phospho-D-glyceroyl phosphate <=> D-Glyceraldehyde 3-phosphate. Reaction R01061 (gap), as in step 6 of reaction sequence 5.
Step 6: D-Glyceraldehyde 3-phosphate <=> Glycerone phosphate. Reaction R01015 (tpiA), as in step 5 of reaction sequence 5.
Step 7: Glycerone phosphate + D-Glyceraldehyde 3-phosphate <=> D-Fructose 1,6-bisphosphate. Reaction R01068 (fba, LAJ19_13875), as in step 4 of reaction sequence 5.
Step 8: D-Fructose 1,6-bisphosphate <=> D-Fructose 6-phosphate. D-Fructose 1,6-bisphosphate + H2O <=> D-Fructose 6-phosphate + Orthophosphate (R00762, EC 3.1.3.11). Catalysed by fructose-1,6-bisphosphatase II: glpX (LAJ19_10610).

## Reaction sequence 11
Step 1: GTP <=> Formamidopyrimidine nucleoside triphosphate. GTP + H2O <=> Formamidopyrimidine nucleoside triphosphate (R00428, EC 3.5.4.16). Catalysed by GTP cyclohydrolase IA: folE (LAJ19_02055).
Step 2: Formamidopyrimidine nucleoside triphosphate <=> 2,5-Diaminopyrimidine nucleoside triphosphate. Formamidopyrimidine nucleoside triphosphate + H2O <=> 2,5-Diaminopyrimidine nucleoside triphosphate + Formate (R05046, EC 3.5.4.16). Catalysed by GTP cyclohydrolase IA: folE.
Step 3: 2,5-Diaminopyrimidine nucleoside triphosphate <=> 2,5-Diamino-6-(5'-triphosphoryl-3',4'-trihydroxy-2'-oxopentyl)-amino-4-oxopyrimidine (R05048, EC 3.5.4.16). Catalysed by GTP cyclohydrolase IA: folE.
Step 4: 2,5-Diamino-6-(5'-triphosphoryl-3',4'-trihydroxy-2'-oxopentyl)-amino-4-oxopyrimidine <=> 7,8-Dihydroneopterin 3'-triphosphate. 7,8-Dihydroneopterin 3'-triphosphate + H2O <=> 2,5-Diamino-6-(5'-triphosphoryl-3',4'-trihydroxy-2'-oxopentyl)-amino-4-oxopyrimidine (R04639, EC 3.5.4.16). Catalysed by GTP cyclohydrolase IA: folE.
Step 5: 7,8-Dihydroneopterin 3'-triphosphate <=> 6-Carboxy-5,6,7,8-tetrahydropterin. 7,8-Dihydroneopterin 3'-triphosphate + H2O <=> 6-Carboxy-5,6,7,8-tetrahydropterin + Acetaldehyde + Triphosphate (R09959, EC 4.1.2.50). Catalysed by 6-pyruvoyltetrahydropterin/6-carboxytetrahydropterin synthase: LAJ19_12735, LAJ19_21340.
Step 6: 6-Carboxy-5,6,7,8-tetrahydropterin <=> 7-Carboxy-7-carbaguanine. 6-Carboxy-5,6,7,8-tetrahydropterin <=> 7-Carboxy-7-carbaguanine + Ammonia (R10002, EC 4.3.99.3). Catalysed by 7-carboxy-7-deazaguanine synthase: LAJ19_12740.
Step 7: 7-Carboxy-7-carbaguanine <=> 7-Cyano-7-carbaguanine. 2 ATP + Ammonia + 7-Carboxy-7-carbaguanine <=> 2 AMP + 2 Diphosphate + 7-Cyano-7-carbaguanine (R09978, EC 6.3.4.20). Catalysed by 7-cyano-7-deazaguanine synthase: queC (LAJ19_12745), queC (LAJ19_21350).
Step 8: 7-Cyano-7-carbaguanine <=> 7-Aminomethyl-7-carbaguanine. 7-Aminomethyl-7-carbaguanine + 2 NADP+ <=> 7-Cyano-7-carbaguanine + 2 NADPH + 2 H+ (R07605, EC 1.7.1.13). Catalysed by 7-cyano-7-deazaguanine reductase: queF (LAJ19_12730).

## Reaction sequence 12
Step 1: D-Fructose 6-phosphate <=> D-Glucosamine 6-phosphate. L-Glutamine + D-Fructose 6-phosphate <=> L-Glutamate + D-Glucosamine 6-phosphate (R00768, EC 2.6.1.16). Catalysed by glutamine---fructose-6-phosphate transaminase (isomerizing): glmS (LAJ19_11435), LAJ19_19225.
Step 2: D-Glucosamine 6-phosphate <=> alpha-D-Glucosamine 1-phosphate. alpha-D-Glucosamine 1-phosphate <=> D-Glucosamine 6-phosphate (R02060, EC 5.4.2.10). Catalysed by phosphoglucosamine mutase: glmM (LAJ19_06765).
Step 3: alpha-D-Glucosamine 1-phosphate <=> N-Acetyl-alpha-D-glucosamine 1-phosphate. Acetyl-CoA + alpha-D-Glucosamine 1-phosphate <=> CoA + N-Acetyl-alpha-D-glucosamine 1-phosphate (R05332, EC 2.3.1.157). Catalysed by bifunctional UDP-N-acetylglucosamine pyrophosphorylase / glucosamine-1-phosphate N-acetyltransferase: glmU (LAJ19_09955).
Step 4: N-Acetyl-alpha-D-glucosamine 1-phosphate <=> UDP-N-acetyl-alpha-D-glucosamine. UTP + N-Acetyl-alpha-D-glucosamine 1-phosphate <=> Diphosphate + UDP-N-acetyl-alpha-D-glucosamine (R00416, EC 2.7.7.23). Catalysed by bifunctional UDP-N-acetylglucosamine pyrophosphorylase / glucosamine-1-phosphate N-acetyltransferase: glmU.
Step 5: UDP-N-acetyl-alpha-D-glucosamine <=> UDP-N-acetyl-3-(1-carboxyvinyl)-D-glucosamine. Phosphoenolpyruvate + UDP-N-acetyl-alpha-D-glucosamine <=> UDP-N-acetyl-3-(1-carboxyvinyl)-D-glucosamine + Orthophosphate (R00660, EC 2.5.1.7). Catalysed by UDP-N-acetylglucosamine 1-carboxyvinyltransferase: murA (LAJ19_10480).
Step 6: UDP-N-acetyl-3-(1-carboxyvinyl)-D-glucosamine <=> UDP-N-acetylmuramate. UDP-N-acetylmuramate + NAD+ <=> UDP-N-acetyl-3-(1-carboxyvinyl)-D-glucosamine + NADH + H+ (R03191, EC 1.3.1.98). Catalysed by UDP-N-acetylmuramate dehydrogenase: LAJ19_07920. Alternatively: UDP-N-acetylmuramate + NADP+ <=> UDP-N-acetyl-3-(1-carboxyvinyl)-D-glucosamine + NADPH + H+ (R03192, EC 1.3.1.98). Catalysed by UDP-N-acetylmuramate dehydrogenase: LAJ19_07920.

## Reaction sequence 13 (genes listed for only part of it)
Step 1: Phosphoenolpyruvate + D-Erythrose 4-phosphate <=> 2-Dehydro-3-deoxy-D-arabino-heptonate 7-phosphate. Phosphoenolpyruvate + D-Erythrose 4-phosphate + H2O <=> 2-Dehydro-3-deoxy-D-arabino-heptonate 7-phosphate + Orthophosphate (R01826, EC 2.5.1.54). Catalysed by 3-deoxy-7-phosphoheptulonate synthase: LAJ19_03885; 3-deoxy-7-phosphoheptulonate synthase / chorismate mutase: LAJ19_09315.
Step 2: 2-Dehydro-3-deoxy-D-arabino-heptonate 7-phosphate <=> 3-Dehydroquinate. 2-Dehydro-3-deoxy-D-arabino-heptonate 7-phosphate <=> 3-Dehydroquinate + Orthophosphate (R03083, EC 4.2.3.4). Catalysed by 3-dehydroquinate synthase: aroB (LAJ19_09185).
Step 3: 3-Dehydroquinate <=> 3-Dehydroshikimate. 3-Dehydroquinate <=> 3-Dehydroshikimate + H2O (R03084, EC 4.2.1.10). Catalysed by 3-dehydroquinate dehydratase II: aroQ (LAJ19_09190).
Step 4: 3-Dehydroshikimate <=> Shikimate. Reaction R02413. No gene is listed for this step.
Step 5: Shikimate <=> Shikimate 3-phosphate. ATP + Shikimate <=> ADP + Shikimate 3-phosphate (R02412, EC 2.7.1.71). Catalysed by shikimate kinase: LAJ19_09180.
Step 6: Shikimate 3-phosphate <=> 5-O-(1-Carboxyvinyl)-3-phosphoshikimate. Phosphoenolpyruvate + Shikimate 3-phosphate <=> Orthophosphate + 5-O-(1-Carboxyvinyl)-3-phosphoshikimate (R03460, EC 2.5.1.19). Catalysed by 3-phosphoshikimate 1-carboxyvinyltransferase: aroA (LAJ19_02790).
Step 7: 5-O-(1-Carboxyvinyl)-3-phosphoshikimate <=> Chorismate. 5-O-(1-Carboxyvinyl)-3-phosphoshikimate <=> Chorismate + Orthophosphate (R01714, EC 4.2.3.5). Catalysed by chorismate synthase: aroC (LAJ19_09175).

## Reaction sequence 14
Step 1: Chorismate <=> Anthranilate. Chorismate + Ammonia <=> Anthranilate + Pyruvate + H2O (R00985, EC 4.1.3.27). Catalysed by anthranilate synthase component I: trpE (LAJ19_02810); anthranilate synthase component II: LAJ19_02815. Alternatively: Chorismate + L-Glutamine <=> Anthranilate + Pyruvate + L-Glutamate (R00986, EC 4.1.3.27). Catalysed by anthranilate synthase component I: trpE; anthranilate synthase component II: LAJ19_02815.
Step 2: Anthranilate <=> N-(5-Phospho-D-ribosyl)anthranilate. N-(5-Phospho-D-ribosyl)anthranilate + Diphosphate <=> Anthranilate + 5-Phospho-alpha-D-ribose 1-diphosphate (R01073, EC 2.4.2.18). Catalysed by anthranilate phosphoribosyltransferase: trpD (LAJ19_02820).
Step 3: N-(5-Phospho-D-ribosyl)anthranilate <=> 1-(2-Carboxyphenylamino)-1-deoxy-D-ribulose 5-phosphate (R03509, EC 5.3.1.24). Catalysed by phosphoribosylanthranilate isomerase: LAJ19_13235.
Step 4: 1-(2-Carboxyphenylamino)-1-deoxy-D-ribulose 5-phosphate <=> Indoleglycerol phosphate. 1-(2-Carboxyphenylamino)-1-deoxy-D-ribulose 5-phosphate <=> Indoleglycerol phosphate + CO2 + H2O (R03508, EC 4.1.1.48). Catalysed by indole-3-glycerol phosphate synthase: trpC (LAJ19_07465).
Step 5: Indoleglycerol phosphate <=> L-Tryptophan. L-Serine + Indoleglycerol phosphate <=> L-Tryptophan + D-Glyceraldehyde 3-phosphate + H2O (R02722, EC 4.2.1.20). Catalysed by tryptophan synthase alpha chain: trpA (LAJ19_06255); tryptophan synthase beta chain: trpB (LAJ19_06260).

## Reaction sequence 15
Step 1: Uracil <=> 5,6-Dihydrouracil. 5,6-Dihydrouracil + NAD+ <=> Uracil + NADH + H+ (R00977, EC 1.3.1.1). Catalysed by dihydropyrimidine dehydrogenase (NAD+) subunit PreT: LAJ19_19410; dihydropyrimidine dehydrogenase (NAD+) subunit PreA: preA (LAJ19_19415).
Step 2: 5,6-Dihydrouracil <=> 3-Ureidopropionate. 5,6-Dihydrouracil + H2O <=> 3-Ureidopropionate (R02269, EC 3.5.2.2). Catalysed by dihydropyrimidinase: hydA (LAJ19_19420).
Step 3: 3-Ureidopropionate <=> beta-Alanine. 3-Ureidopropionate + H2O <=> beta-Alanine + CO2 + Ammonia (R00905, EC 3.5.1.6). Catalysed by beta-ureidopropionase / N-carbamoyl-L-amino-acid hydrolase: LAJ19_19445.
Step 4: New starting compound: Thymine <=> (R)-5,6-Dihydrothymine. (R)-5,6-Dihydrothymine + NAD+ <=> Thymine + NADH + H+ (R11026, EC 1.3.1.1). Catalysed by dihydropyrimidine dehydrogenase (NAD+) subunit PreT: LAJ19_19410; dihydropyrimidine dehydrogenase (NAD+) subunit PreA: preA.
Step 5: (R)-5,6-Dihydrothymine <=> (R)-3-Ureidoisobutyrate. (R)-5,6-Dihydrothymine + H2O <=> (R)-3-Ureidoisobutyrate (R03055, EC 3.5.2.2). Catalysed by dihydropyrimidinase: hydA.
Step 6: (R)-3-Ureidoisobutyrate <=> (R)-3-Amino-2-methylpropanoate. (R)-3-Ureidoisobutyrate + H2O <=> (R)-3-Amino-2-methylpropanoate + CO2 + Ammonia (R04666, EC 3.5.1.6). Catalysed by beta-ureidopropionase / N-carbamoyl-L-amino-acid hydrolase: LAJ19_19445.

## Reaction sequence 16
Step 1: L-Aspartate <=> 4-Phospho-L-aspartate. ATP + L-Aspartate <=> ADP + 4-Phospho-L-aspartate (R00480, EC 2.7.2.4). Catalysed by aspartate kinase: LAJ19_06105.
Step 2: 4-Phospho-L-aspartate <=> L-Aspartate 4-semialdehyde. L-Aspartate 4-semialdehyde + Orthophosphate + NADP+ <=> 4-Phospho-L-aspartate + NADPH + H+ (R02291, EC 1.2.1.11). Catalysed by aspartate-semialdehyde dehydrogenase: LAJ19_03210.
Step 3: L-Aspartate 4-semialdehyde <=> L-Homoserine. L-Homoserine + NAD+ <=> L-Aspartate 4-semialdehyde + NADH + H+ (R01773, EC 1.1.1.3). Catalysed by homoserine dehydrogenase: LAJ19_03370. Alternatively: L-Homoserine + NADP+ <=> L-Aspartate 4-semialdehyde + NADPH + H+ (R01775, EC 1.1.1.3). Catalysed by homoserine dehydrogenase: LAJ19_03370.
Step 4: L-Homoserine <=> O-Phospho-L-homoserine. ATP + L-Homoserine <=> ADP + O-Phospho-L-homoserine (R01771, EC 2.7.1.39). Catalysed by homoserine kinase: thrB (LAJ19_13460).
Step 5: O-Phospho-L-homoserine <=> L-Threonine. O-Phospho-L-homoserine + H2O <=> L-Threonine + Orthophosphate (R01466, EC 4.2.3.1). Catalysed by threonine synthase: thrC (LAJ19_12830).

## Reaction sequence 17 (genes listed for only part of it)
Step 1: Geranylgeranyl diphosphate <=> Prephytoene diphosphate. 2 Geranylgeranyl diphosphate <=> Diphosphate + Prephytoene diphosphate (R02065, EC 2.5.1.32). Catalysed by 15-cis-phytoene synthase: LAJ19_08015.
Step 2: Prephytoene diphosphate <=> 15-cis-Phytoene. Prephytoene diphosphate <=> Diphosphate + 15-cis-Phytoene (R04218, EC 2.5.1.32). Catalysed by 15-cis-phytoene synthase: LAJ19_08015.
Step 3: 15-cis-Phytoene <=> 15,9'-dicis-Phytofluene. Reaction R09653. No gene is listed for this step.
Step 4: 15,9'-dicis-Phytofluene <=> 9,15,9'-tricis-zeta-Carotene. Reaction R09654. No gene is listed for this step.
Step 5: 9,15,9'-tricis-zeta-Carotene <=> 9,9'-dicis-zeta-Carotene. Reaction R09655. No gene is listed for this step.
Step 6: 9,9'-dicis-zeta-Carotene <=> 7,9,9'-tricis-Neurosporene. Reaction R09656. No gene is listed for this step.
Step 7: 7,9,9'-tricis-Neurosporene <=> 7,9,7',9'-tetracis-Lycopene. Reaction R09658. No gene is listed for this step.
Step 8: 7,9,7',9'-tetracis-Lycopene <=> Lycopene. Reaction R07512. No gene is listed for this step.
Step 9: From the product of step 2: 15-cis-Phytoene <=> all-trans-Phytofluene. 15-cis-Phytoene + Acceptor <=> all-trans-Phytofluene + Reduced acceptor (R09692, EC 1.3.99.28, 1.3.99.29, 1.3.99.31). Catalysed by phytoene desaturase: crtI (LAJ19_08020).
Step 10: all-trans-Phytofluene <=> all-trans-zeta-Carotene. all-trans-Phytofluene + Acceptor <=> all-trans-zeta-Carotene + Reduced acceptor (R04787, EC 1.3.99.28, 1.3.99.29, 1.3.99.31). Catalysed by phytoene desaturase: crtI.
Step 11: all-trans-zeta-Carotene <=> all-trans-Neurosporene. all-trans-zeta-Carotene + Reduced acceptor + Oxygen <=> all-trans-Neurosporene + 2 H2O + Acceptor (R04798, EC 1.3.99.26, 1.3.99.28, 1.3.99.31). Catalysed by phytoene desaturase: crtI.
Step 12: all-trans-Neurosporene <=> Lycopene. all-trans-Neurosporene + Reduced acceptor + Oxygen <=> Lycopene + Acceptor + 2 H2O (R04800, EC 1.3.99.26, 1.3.99.31). Catalysed by phytoene desaturase: crtI.

## Reaction sequence 18
Step 1: D-Glucose 1-phosphate <=> ADP-glucose. ATP + D-Glucose 1-phosphate <=> Diphosphate + ADP-glucose (R00948, EC 2.7.7.27). Catalysed by glucose-1-phosphate adenylyltransferase: LAJ19_02740, glgC (LAJ19_05910).
Step 2: ADP-glucose <=> Amylose. ADP-glucose + Amylose <=> ADP + Amylose (R02421, EC 2.4.1.21). Catalysed by starch synthase: LAJ19_08390.
Step 3: Amylose <=> Starch (R02110, EC 2.4.1.18). Catalysed by 1,4-alpha-glucan branching enzyme: LAJ19_09525.
Step 4: Starch <=> Maltodextrin. Starch + n H2O <=> (n+1) Maltodextrin (R11261, EC 3.2.1.68). Catalysed by isoamylase: glgX (LAJ19_01725).
Step 5: Maltodextrin <=> 1-alpha-D-[(1->4)-alpha-D-Glucosyl](n-1)-alpha-D-glucopyranoside (R01824, EC 5.4.99.15). Catalysed by (1->4)-alpha-D-glucan 1-alpha-D-glucosylmutase: treY (LAJ19_09780).
Step 6: 1-alpha-D-[(1->4)-alpha-D-Glucosyl](n-1)-alpha-D-glucopyranoside <=> alpha,alpha-Trehalose. 1-alpha-D-[(1->4)-alpha-D-Glucosyl](n-1)-alpha-D-glucopyranoside + H2O <=> alpha,alpha-Trehalose + Maltodextrin (R11256, EC 3.2.1.141). Catalysed by maltooligosyltrehalose trehalohydrolase: treZ (LAJ19_09775).

## Reaction sequence 19 (genes listed for only part of it)
Step 1: AMP <=> IMP. Reaction R00181. No gene is listed for this step.
Step 2: IMP <=> Inosine. IMP + H2O <=> Inosine + Orthophosphate (R01126, EC 3.1.3.5). Catalysed by 5'-nucleotidase: LAJ19_09035, LAJ19_09135; 5'/3'-nucleotidase: surE (LAJ19_12875).
Step 3: From the substrate of step 1: AMP <=> Adenosine. AMP + H2O <=> Adenosine + Orthophosphate (R00183, EC 3.1.3.5). Catalysed by 5'-nucleotidase: LAJ19_09035, LAJ19_09135; 5'/3'-nucleotidase: surE.
Step 4: Adenosine <=> Inosine. Adenosine + H2O <=> Inosine + Ammonia (R01560, EC 3.5.4.4). Catalysed by purine-nucleoside/S-methyl-5'-thioadenosine phosphorylase / adenosine deaminase: pgeF (LAJ19_13775).
Step 5: Inosine <=> Hypoxanthine. Inosine + Orthophosphate <=> Hypoxanthine + alpha-D-Ribose 1-phosphate (R01863, EC 2.4.2.1). Catalysed by purine-nucleoside phosphorylase: LAJ19_03400, deoD (LAJ19_07250); purine-nucleoside/S-methyl-5'-thioadenosine phosphorylase / adenosine deaminase: pgeF.
Step 6: Hypoxanthine <=> Xanthine. Hypoxanthine + NAD+ + H2O <=> Xanthine + NADH + H+ (R01768, EC 1.17.1.4). Catalysed by xanthine dehydrogenase small subunit: LAJ19_18830; xanthine dehydrogenase large subunit: xdhB (LAJ19_18825).
Step 7: Xanthine <=> Urate. Xanthine + NAD+ + H2O <=> Urate + NADH + H+ (R02103, EC 1.17.1.4). Catalysed by xanthine dehydrogenase small subunit: LAJ19_18830; xanthine dehydrogenase large subunit: xdhB.

## Reaction sequence 20
Step 1: Chorismate <=> 3-[(1-Carboxyvinyl)oxy]benzoate. Chorismate <=> 3-[(1-Carboxyvinyl)oxy]benzoate + H2O (R10666, EC 4.2.1.151). Catalysed by chorismate dehydratase: LAJ19_00420.
Step 2: 3-[(1-Carboxyvinyl)oxy]benzoate <=> 6-Amino-6-deoxyfutalosine. S-Adenosyl-L-methionine + 3-[(1-Carboxyvinyl)oxy]benzoate + H2O <=> 6-Amino-6-deoxyfutalosine + L-Methionine + HCO3- (R10667, EC 2.5.1.120). Catalysed by aminodeoxyfutalosine synthase: mqnE (LAJ19_00430).
Step 3: 6-Amino-6-deoxyfutalosine <=> Futalosine. 6-Amino-6-deoxyfutalosine + H2O <=> Futalosine + Ammonia (R10695, EC 3.5.4.40). Catalysed by aminodeoxyfutalosine deaminase: LAJ19_07715.
Step 4: Futalosine <=> Dehypoxanthine futalosine. Futalosine + H2O <=> Dehypoxanthine futalosine + Hypoxanthine (R08587, EC 3.2.2.26). Catalysed by futalosine hydrolase: mqnB (LAJ19_09980).
Step 5: Dehypoxanthine futalosine <=> Cyclic dehypoxanthine futalosine. Dehypoxanthine futalosine + S-Adenosyl-L-methionine <=> Cyclic dehypoxanthine futalosine + 5'-Deoxyadenosine + L-Methionine (R08588, EC 1.21.98.1). Catalysed by cyclic dehypoxanthinyl futalosine synthase: mqnC (LAJ19_08285).
Step 6: Cyclic dehypoxanthine futalosine <=> 1,4-Dihydroxy-6-naphthoate. Cyclic dehypoxanthine futalosine <=> 1,4-Dihydroxy-6-naphthoate + Glycerone (R08589, EC 4.1.99.29). Catalysed by 5,8-dihydroxy-2-naphthoate synthase: LAJ19_09290.

## Reaction sequence 21
Step 1: L-2-Aminoadipate <=> LysW-gamma-L-alpha-aminoadipate. L-2-Aminoadipate + alpha-Aminoadipate carrier protein LysW + ATP <=> LysW-gamma-L-alpha-aminoadipate + ADP + Orthophosphate (R09775, EC 6.3.2.43). Catalysed by [lysine-biosynthesis-protein LysW]---L-2-aminoadipate ligase: lysX (LAJ19_06370).
Step 2: LysW-gamma-L-alpha-aminoadipate <=> LysW-gamma-L-alpha-aminoadipyl 6-phosphate. LysW-gamma-L-alpha-aminoadipate + ATP <=> LysW-gamma-L-alpha-aminoadipyl 6-phosphate + ADP (R09776, EC 2.7.2.17). Catalysed by [amino group carrier protein]-L-2-aminoadipate/L-glutamate 6-kinase: LAJ19_05765.
Step 3: LysW-gamma-L-alpha-aminoadipyl 6-phosphate <=> LysW-gamma-L-alpha-aminoadipate 6-semialdehyde. LysW-gamma-L-alpha-aminoadipyl 6-phosphate + NADPH + H+ <=> LysW-gamma-L-alpha-aminoadipate 6-semialdehyde + NADP+ + Orthophosphate (R09777, EC 1.2.1.103). Catalysed by [amino group carrier protein]-6-phospho-L-2-aminoadipate/5-phospho-L-glutamate reductase: argC (LAJ19_05170).
Step 4: LysW-gamma-L-alpha-aminoadipate 6-semialdehyde <=> LysW-gamma-L-lysine. LysW-gamma-L-alpha-aminoadipate 6-semialdehyde + L-Glutamate <=> LysW-gamma-L-lysine + 2-Oxoglutarate (R09778, EC 2.6.1.118). Catalysed by [amino-group carrier protein]-gamma-(L-lysyl/L-ornithyl)-L-glutamate aminotransferase: LAJ19_05695, LAJ19_17015.
Step 5: LysW-gamma-L-lysine <=> L-Lysine. LysW-gamma-L-lysine + H2O <=> L-Lysine + alpha-Aminoadipate carrier protein LysW (R09779, EC 3.5.1.130). Catalysed by [amino group carrier protein]-lysine/ornithine hydrolase: LAJ19_10450.

## Reaction sequence 22
Step 1: IMP <=> Xanthosine 5'-phosphate. IMP + NAD+ + H2O <=> Xanthosine 5'-phosphate + NADH + H+ (R01130, EC 1.1.1.205). Catalysed by IMP dehydrogenase: guaB (LAJ19_02860).
Step 2: Xanthosine 5'-phosphate <=> GMP. ATP + Xanthosine 5'-phosphate + Ammonia <=> AMP + Diphosphate + GMP (R01230, EC 6.3.5.2). Catalysed by GMP synthase (glutamine-hydrolysing): guaA (LAJ19_09340). Alternatively: ATP + Xanthosine 5'-phosphate + L-Glutamine + H2O <=> AMP + Diphosphate + GMP + L-Glutamate (R01231, EC 6.3.5.2). Catalysed by GMP synthase (glutamine-hydrolysing): guaA.
Step 3: GMP <=> GDP. ATP + GMP <=> ADP + GDP (R00332, EC 2.7.4.8). Catalysed by guanylate kinase: gmk (LAJ19_12270).
Step 4: GDP <=> GTP. ATP + GDP <=> ADP + GTP (R00330, EC 2.7.4.6). Catalysed by nucleoside-diphosphate kinase: ndk.

## Reaction sequence 23
Step 1: UMP <=> UDP. ATP + UMP <=> ADP + UDP (R00158, EC 2.7.4.22). Catalysed by uridylate kinase: pyrH (LAJ19_07800).
Step 2: UDP <=> UTP. ATP + UDP <=> ADP + UTP (R00156, EC 2.7.4.6). Catalysed by nucleoside-diphosphate kinase: ndk.
Step 3: UTP <=> CTP. ATP + UTP + Ammonia <=> ADP + Orthophosphate + CTP (R00571, EC 6.3.4.2). Catalysed by CTP synthase: LAJ19_03085. Alternatively: ATP + UTP + L-Glutamine + H2O <=> ADP + Orthophosphate + CTP + L-Glutamate (R00573, EC 6.3.4.2). Catalysed by CTP synthase: LAJ19_03085.
Step 4: CTP <=> CDP. ATP + CDP <=> ADP + CTP (R00570, EC 2.7.4.6). Catalysed by nucleoside-diphosphate kinase: ndk.

## Reaction sequence 24
Step 1: 2-Oxoglutarate + Acetyl-CoA <=> (R)-2-Hydroxybutane-1,2,4-tricarboxylate. Acetyl-CoA + H2O + 2-Oxoglutarate <=> (R)-2-Hydroxybutane-1,2,4-tricarboxylate + CoA (R00271, EC 2.3.3.14). Catalysed by homocitrate synthase: lysS (LAJ19_07725).
Step 2: (R)-2-Hydroxybutane-1,2,4-tricarboxylate <=> (Z)-But-1-ene-1,2,4-tricarboxylate. (R)-2-Hydroxybutane-1,2,4-tricarboxylate <=> (Z)-But-1-ene-1,2,4-tricarboxylate + H2O (R03444, EC 4.2.1.114). Catalysed by methanogen homoaconitase large subunit: LAJ19_06390; methanogen homoaconitase small subunit: LAJ19_06385.
Step 3: (Z)-But-1-ene-1,2,4-tricarboxylate <=> Homoisocitrate. Homoisocitrate <=> (Z)-But-1-ene-1,2,4-tricarboxylate + H2O (R04371, EC 4.2.1.114). Catalysed by methanogen homoaconitase large subunit: LAJ19_06390; methanogen homoaconitase small subunit: LAJ19_06385.
Alternative to steps 2-3: (R)-2-Hydroxybutane-1,2,4-tricarboxylate <=> Homoisocitrate (R09720, EC 4.2.1.114). Catalysed by methanogen homoaconitase large subunit: LAJ19_06390; methanogen homoaconitase small subunit: LAJ19_06385.
Step 4: Homoisocitrate <=> 2-Oxoadipate. Homoisocitrate + NAD+ <=> 2-Oxoadipate + CO2 + NADH + H+ (R01934, EC 1.1.1.87). Catalysed by homoisocitrate dehydrogenase: LAJ19_09465.

## Reaction sequence 25
Step 1: L-Valine <=> 3-Methyl-2-oxobutanoic acid. Reaction R01214 (LAJ19_09530), as in step 5 of reaction sequence 3.
Step 2: 3-Methyl-2-oxobutanoic acid <=> 2-Dehydropantoate. 5,10-Methylenetetrahydrofolate + 3-Methyl-2-oxobutanoic acid + H2O <=> Tetrahydrofolate + 2-Dehydropantoate (R01226, EC 2.1.2.11). Catalysed by 3-methyl-2-oxobutanoate hydroxymethyltransferase: panB (LAJ19_00620).
Step 3: 2-Dehydropantoate <=> (R)-Pantoate. (R)-Pantoate + NADP+ <=> 2-Dehydropantoate + NADPH + H+ (R02472, EC 1.1.1.169). Catalysed by 2-dehydropantoate 2-reductase: LAJ19_14080.
Step 4: New starting compound: L-Aspartate <=> beta-Alanine. L-Aspartate <=> beta-Alanine + CO2 (R00489, EC 4.1.1.11). Catalysed by aspartate 1-decarboxylase: LAJ19_04280.
Step 5: (R)-Pantoate + beta-Alanine <=> Pantothenate. ATP + (R)-Pantoate + beta-Alanine <=> AMP + Diphosphate + Pantothenate (R02473, EC 6.3.2.1). Catalysed by pantoate--beta-alanine ligase: panC (LAJ19_05975).

## Reaction sequence 26
Step 1: D-Fructose 6-phosphate + D-Glyceraldehyde 3-phosphate <=> D-Erythrose 4-phosphate + D-Xylulose 5-phosphate (R01067, EC 2.2.1.1). Catalysed by transketolase: tkt (LAJ19_12750).
Step 2: D-Erythrose 4-phosphate + D-Fructose 6-phosphate <=> Sedoheptulose 7-phosphate + D-Glyceraldehyde 3-phosphate. Sedoheptulose 7-phosphate + D-Glyceraldehyde 3-phosphate <=> D-Erythrose 4-phosphate + D-Fructose 6-phosphate (R08575, EC 2.2.1.2). Catalysed by transaldolase: fsa (LAJ19_05080), tal (LAJ19_18330).
Step 3: Sedoheptulose 7-phosphate + D-Glyceraldehyde 3-phosphate <=> D-Ribose 5-phosphate + D-Xylulose 5-phosphate (R01641, EC 2.2.1.1). Catalysed by transketolase: tkt.
Step 4: D-Xylulose 5-phosphate <=> D-Ribulose 5-phosphate. D-Ribulose 5-phosphate <=> D-Xylulose 5-phosphate (R01529, EC 5.1.3.1). Catalysed by ribulose-phosphate 3-epimerase: rpe (LAJ19_04205).
Step 5: D-Ribulose 5-phosphate <=> D-Ribose 5-phosphate. D-Ribose 5-phosphate <=> D-Ribulose 5-phosphate (R01056, EC 5.3.1.6). Catalysed by ribose 5-phosphate isomerase A: rpiA (LAJ19_04945).

## Reaction sequence 27
Step 1: Pantothenate <=> D-4'-Phosphopantothenate. ATP + Pantothenate <=> ADP + D-4'-Phosphopantothenate (R03018, EC 2.7.1.33). Catalysed by type III pantothenate kinase: LAJ19_01905.
Step 2: D-4'-Phosphopantothenate <=> (R)-4'-Phosphopantothenoyl-L-cysteine. CTP + D-4'-Phosphopantothenate + L-Cysteine <=> CMP + Diphosphate + (R)-4'-Phosphopantothenoyl-L-cysteine (R04231, EC 6.3.2.5). Catalysed by phosphopantothenoylcysteine decarboxylase / phosphopantothenate---cysteine ligase: coaBC (LAJ19_13625).
Step 3: (R)-4'-Phosphopantothenoyl-L-cysteine <=> Pantetheine 4'-phosphate. (R)-4'-Phosphopantothenoyl-L-cysteine <=> Pantetheine 4'-phosphate + CO2 (R03269, EC 4.1.1.36). Catalysed by phosphopantothenoylcysteine decarboxylase / phosphopantothenate---cysteine ligase: coaBC.
Step 4: Pantetheine 4'-phosphate <=> Dephospho-CoA. ATP + Pantetheine 4'-phosphate <=> Diphosphate + Dephospho-CoA (R03035, EC 2.7.7.3). Catalysed by pantetheine-phosphate adenylyltransferase: coaD (LAJ19_13650).
Step 5: Dephospho-CoA <=> CoA. ATP + Dephospho-CoA <=> ADP + CoA (R00130, EC 2.7.1.24). Catalysed by dephospho-CoA kinase: coaE (LAJ19_03090).

## Reaction sequence 28
Step 1: GTP <=> (8S)-3',8-Cyclo-7,8-dihydroguanosine 5'-triphosphate. GTP + S-Adenosyl-L-methionine + Reduced acceptor <=> (8S)-3',8-Cyclo-7,8-dihydroguanosine 5'-triphosphate + 5'-Deoxyadenosine + L-Methionine + Acceptor (R09394, EC 4.1.99.22). Catalysed by GTP 3',8-cyclase: moaA (LAJ19_01790).

The pathway described above: Metabolic pathways - Deinococcus taeanensis
KEGG pathway dtae01100
